AGORA2 Escherichia coli DEC10C: Sulfur metabolism
Organism: Escherichia coli DEC10C
14 reactions and 20 genes.

1. S-Alkyl-L-cysteine S-oxide alkyl-sulfenate-lyase (ACOASL)
   S-Alkyl-L-cysteine S-oxide <=> 2-aminoacrylic acid + Alkyl sulfenate  (cytosol)
   Genes: BD55_RS22185 or WP_001341873.1

2. Adenosine phosphosulfate reductase (Menaquinol) (APSRmq), EC 1.8.4.8
   Menaquinol 8 + Phosphoadenosine phosphosulfate => 2 H+ + Menaquinone 8 + adenosine 3,5-bismonophosphate(4-) + Sulfite  (cytosol)
   Genes: 868182.3.4145_12.peg

3. sulfite reductase (NADPH2) (SULRi), EC 1.8.1.2
   5 H+ + 3 NADPH + Sulfite => 3 H2O + Hydrogen sulfide + 3 NADP+  (cytosol)
   Genes: 868182.3.4146_14.peg or 868182.3.4147_15.peg

4. Thiosulfate thiol sulfurtransferase (TSULST)
   2 Reduced glutathione + thiosulfate(2-) <=> Oxidized glutathione + Hydrogen sulfide + Sulfite  (cytosol)
   Genes: WP_000144575.1

5. Thiosulfate Sulfurtransferase (THSFST), EC 2.8.1.1
   hydrogen cyanide + thiosulfate(2-) <=> H+ + Sulfite + thiocyanate  (cytosol)
   Genes: BD55_RS24225

6. thiol-containing-reductant:hydroperoxide oxidoreductase (H2O2OR)
   2 Aryl thiol + Hydroperoxide <=> H2O + alcohol + Oxidized thiol-containing reductant (R-S-S-R)  (cytosol)
   Genes: WP_001068682.1

7. 2-mercaptoethanesulfonate,acetoacetate:NADP+ oxidoreductase (MESAAOR)
   Acetoacetate + Coenzyme M + NADP+ <=> CO2 + NADPH + 2-(2-Oxopropylthio)ethanesulfonate  (cytosol)
   Genes: WP_000537421.1

8. S-Methyl-3-phospho-1-thio-D-glycerate phosphohydrolase (MPTGPH)
   H2O + S-Methyl-3-phospho-1-thio-D-glycerate <=> H+ + S-Methyl-1-thio-D-glycerate + phosphate  (cytosol)
   Genes: WP_001031729.1 or BD55_RS24025

9. Sulfoacetaldehyde acetyltransferase (SACALDACT), EC 2.3.3.15
   phosphate + Sulfoacetaldehyde => Acetyl phosphate + H+ + Sulfite  (cytosol)
   Genes: WP_001285925.1 or BD55_RS03280

10. Sulfate adenyltransferase (SADT2), EC 2.7.7.4
   ATP + GTP + H2O + sulfate => 5-adenylyl sulfate(2-) + GDP + phosphate + Diphosphate  (cytosol)
   Genes: BD55_RS20620 and (WP_000372108.1 or BD55_RS20625)

11. Taurine dioxygenase (TAUDO), EC 1.14.11.17
   2-Oxoglutarate + O2 + Taurine => Aminoacetaldehyde + CO2 + H+ + Sulfite + Succinate  (cytosol)
   Genes: BD55_RS03435

12. FMN-dependent monooxygenase taurine (TFMO2)
   Reduced FMN + O2 + Taurine => Aminoacetaldehyde + FMN + H2O + H+ + Sulfite  (cytosol)
   Genes: BD55_RS06985

13. AMP,sulfite:thioredoxin-disulfide oxidoreductase(adenosine-5-phosphosulfate-forming) (PAAMOR), EC 1.8.4.10
   H2O + Phosphoadenosine phosphosulfate + Reduced thioredoxin => AMP + 2 H+ + phosphate + Sulfite + Oxidized thioredoxin  (cytosol)
   Genes: unknown gene and BD55_RS20680

14. Thioredoxin reductase (EC 1.8.1.9) (TRDRr)
   H+ + NADPH + Oxidized thioredoxin <=> NADP+ + Reduced thioredoxin  (cytosol)
   Genes: BD55_RS06740

Genes: BD55_RS22185, WP_001341873.1, 868182.3.4145_12.peg, WP_001068682.1, WP_000537421.1, WP_001031729.1, BD55_RS24025, BD55_RS20680, WP_001285925.1, BD55_RS03280, BD55_RS20620, WP_000372108.1, BD55_RS20625, 868182.3.4146_14.peg, 868182.3.4147_15.peg, BD55_RS03435, BD55_RS06985, BD55_RS24225, BD55_RS06740, WP_000144575.1